One subsystem of Gut microbiome atlas model msp_0282, a genome-scale metabolic model of Ruminococcus sp. CAG:330 (metagenomic species pangenome msp_0282): 3 reactions.
The model file names no subsystems; reactions are grouped by the subsystem or pathway that their identifiers have in BiGG, VMH, KEGG or MetaCyc, so a group may be only a fragment of its pathway.

reaction | equation | compartment | EC | gene rule | PMID
2-hydroxymuconic semi-aldehyde | H2O + 2-Hydroxymuconic semialdehyde -> Formate + H+ + Oxopent-4-enoate | cytosol | 3.7.1.9 | - | -
4-Carboxymuconolactone carboxy-lyase | H+ + 4-Carboxymuconolactone <-> CO2 + 3-oxoadipate-enol-lactone | cytosol | 4.1.1.44 | - | -
4-Carboxymethylbut-3-en-4-olide enol-lactonohydrolase | H2O + 3-oxoadipate-enol-lactone -> H+ + 3-Oxoadipate | cytosol | 3.1.1.24 | - | -

Subsystem: Benzoate degradation